# Tyrosine metabolism - Dokdonia sp. MED134
KEGG pathway dok00350
Organism: Dokdonia sp. MED134 (Prokaryotes > Bacteria > Bacteroidota > Dokdonia)
Derived from the reference map by orthology, which does not show that the pathway is active here.
Class: Metabolism > Amino acid metabolism

## Tyrosine degradation, tyrosine => homogentisate (module M00044, partly present)
1) L-Tyrosine <=> 3-(4-Hydroxyphenyl)pyruvate. L-Tyrosine + 2-Oxoglutarate <=> 3-(4-Hydroxyphenyl)pyruvate + L-Glutamate (R00734, EC 2.6.1.1, 2.6.1.9). Catalysed by aspartate aminotransferase: MED134_01460, MED134_12616; histidinol-phosphate aminotransferase: hisC (MED134_04884).
2) 3-(4-Hydroxyphenyl)pyruvate => Homogentisate. 3-(4-Hydroxyphenyl)pyruvate + Oxygen <=> Homogentisate + CO2 (R02521, EC 1.13.11.27). Catalysed by 4-hydroxyphenylpyruvate dioxygenase: hppD (MED134_07821).
3) Homogentisate => 4-Maleylacetoacetate. Homogentisate + Oxygen <=> 4-Maleylacetoacetate (R02519, EC 1.13.11.5). Catalysed by homogentisate 1,2-dioxygenase: hmgA (MED134_07826).
4) 4-Maleylacetoacetate => 4-Fumarylacetoacetate. Reaction R03181. No gene is listed for this step.
5) 4-Fumarylacetoacetate => Acetoacetate + Fumarate. Acetoacetate + Fumarate <=> 4-Fumarylacetoacetate + H2O (R01364, EC 3.7.1.2). Catalysed by fumarylacetoacetase: fahA (MED134_06594).

## Further reactions
- Succinate semialdehyde => Succinate. Succinate semialdehyde + NAD+ + H2O <=> Succinate + NADH + H+ (R00713, EC 1.2.1.16). Catalysed by succinate-semialdehyde dehydrogenase / glutarate-semialdehyde dehydrogenase: MED134_04509, MED134_05719.
- Succinate semialdehyde => Succinate. Succinate semialdehyde + NADP+ + H2O <=> Succinate + NADPH + H+ (R00714, EC 1.2.1.16, 1.2.1.79). Catalysed by succinate-semialdehyde dehydrogenase / glutarate-semialdehyde dehydrogenase: MED134_04509, MED134_05719.
